DP (cumbof/muODE): formate assimilation into 5,10-methylenetetrahydrofolate
Organism: an organism or community that the file does not name
3 reactions and 2 genes.

1. Formate:tetrahydrofolate ligase (ADP-forming) (rxn00690_c0), EC 6.3.4.3
   ATP + Formate + Tetrahydrofolate → Phosphate + ADP + 10-Formyltetrahydrofolate  (cytosol)
   Genes: DS996351_1_259

2. 5,10-Methenyltetrahydrofolate 5-hydrolase(decyclizing) (rxn01211_c0), EC 3.5.4.9
   H2O + 5-10-Methenyltetrahydrofolate ⇌ H+ + 10-Formyltetrahydrofolate  (cytosol)
   Genes: DS996359_1_325

3. 5,10-methylenetetrahydrofolate:NADP+ oxidoreductase (rxn00907_c0), EC 1.5.1.5
   NADP + 5-10-Methylenetetrahydrofolate ⇌ NADPH + 5-10-Methenyltetrahydrofolate  (cytosol)
   Genes: DS996359_1_325